47678.1147 (emmamglass/PATHGENN): Primary bile acid biosynthesis
Organism: Bacteroides caccae
4 reactions and 2 genes.
The model file names no subsystems; reactions are grouped by the subsystem or pathway that their identifiers have in BiGG, VMH, KEGG or MetaCyc, so a group may be only a fragment of its pathway.
Identifiers like bfb:VU15_14395 are KEGG genes, often of other species, which seem to stand in for this genome's matching genes.

reaction | equation | compartment | EC | gene rule | PMID
Glycochenodeoxycholate amidohydrolase | Glycochenodeoxycholate + H2O <=> Chenodiol + Glycine | cytosol | 3.5.1.24 | bfb:VU15_14395 or mmed:Mame_02196 | -
Glycocholate amidohydrolase | Glycocholate + H2O <=> Cholate + Glycine | cytosol | 3.5.1.24 | bfb:VU15_14395 or mmed:Mame_02196 | -
Taurocholate amidohydrolase | Taurocholate + H2O <=> Taurine + Cholate | cytosol | 3.5.1.24 | bfb:VU15_14395 or mmed:Mame_02196 | -
chenodeoxycholoyltaurine amidohydrolase | Taurochenodeoxycholate + H2O <=> Taurine + Chenodiol | cytosol | 3.5.1.24, 3.5.1.74 | bfb:VU15_14395 or mmed:Mame_02196 | -

Genes: bfb:VU15_14395, mmed:Mame_02196